2702.458 (emmamglass/bacterialvaginosis_interactions): Fatty acid biosynthesis
Organism: Gardnerella vaginalis
33 reactions and 5 genes.
The model file names no subsystems; reactions are grouped by the subsystem or pathway that their identifiers have in BiGG, VMH, KEGG or MetaCyc, so a group may be only a fragment of its pathway.
Identifiers like gvg:HMPREF0421_21230 are KEGG genes, often of other species, which seem to stand in for this genome's matching genes.

- ATP + Acetyl-CoA + H2CO3 -> Malonyl-CoA + ADP + Phosphate + H+ in the cytosol. ACCOACr (EC 6.4.1.2), encoded by gvg:HMPREF0421_21230.
- H+ + Malonyl-CoA + ACP <-> CoA + Malonyl-acyl-carrierprotein- in the cytosol. FabD (EC 2.3.1.39, 2.3.1.85, 2.3.1.86), encoded by gvg:HMPREF0421_21228.
- Myristoyl-ACP + Malonyl-acyl-carrierprotein- <-> 3-oxohexadecanoyl-acp + ACP + CO2 in the cytosol. 3-oxoacyl-[acyl-carrier-protein] synthase (EC 2.3.1.179, 2.3.1.180, 2.3.1.41), encoded by gvg:HMPREF0421_21228.
- R-3-hydroxypalmitoyl-acyl-carrierprotein- + NADP + 2 H+ <-> NADPH + 3-oxohexadecanoyl-acp in the cytosol. (3R)-3-Hydroxypalmitoyl-[acyl-carrier-protein]:NADP+ oxidoreductase (EC 1.1.1.100, 2.3.1.85, 2.3.1.86), encoded by gvg:HMPREF0421_21228.
- Acetyl-ACP + Malonyl-acyl-carrierprotein- <-> Acetoacetyl-ACP + CO2 + ACP in the cytosol. Acetoacetyl-[Acyl-Carrier Protein] Synthase (EC 2.3.1.179, 2.3.1.180, 2.3.1.41), encoded by gvg:HMPREF0421_21228.
- (R)-3-Hydroxybutanoyl-[acyl-carrier protein] + NADP <-> NADPH + Acetoacetyl-ACP in the cytosol. (3R)-3-Hydroxybutanoyl-[acyl-carrier protein]:NADP+ oxidoreductase (EC 1.1.1.100, 2.3.1.85, 2.3.1.86), encoded by gvg:HMPREF0421_21228.
- hexadecanoyl-acp + H+ + Malonyl-acyl-carrierprotein- <-> 3-Oxostearoyl-[acp] + CO2 + ACP in the cytosol. 3-Oxoacyl-[Acyl-Carrier-Protein] Synthase Homolog (EC 2.3.1.-, 2.3.1.179, 2.3.1.41), encoded by gvg:HMPREF0421_21228.
- Dodecanoyl-ACP + Malonyl-acyl-carrierprotein- <-> CO2 + 3-oxotetradecanoyl-acp + ACP in the cytosol. Beta-Ketoacyl-Acp Synthetase (EC 2.3.1.179, 2.3.1.180, 2.3.1.41), encoded by gvg:HMPREF0421_21228.
- HMA + NADP <-> 3-oxotetradecanoyl-acp + NADPH in the cytosol. 3-Oxo-Meristoyl-[Acyl-Carrier Protein] Reductase (EC 1.1.1.100, 2.3.1.85, 2.3.1.86), encoded by gvg:HMPREF0421_21228.
- Decanoyl-ACP + Malonyl-acyl-carrierprotein- <-> CO2 + 3-oxododecanoyl-acp + ACP in the cytosol. 3-oxo-dodecanoyl-[acyl-carrier protein] synthase (EC 2.3.1.179, 2.3.1.180, 2.3.1.41), encoded by gvg:HMPREF0421_21228.
- D-3-Hydroxydodecanoyl-[acp] + NADP <-> 3-oxododecanoyl-acp + NADPH in the cytosol. 3-Oxo-Dodecanoyl-[Acyl-Carrier Protein] Reductase (EC 1.1.1.100, 2.3.1.85, 2.3.1.86), encoded by gvg:HMPREF0421_21228.
- Octanoyl-ACP + Malonyl-acyl-carrierprotein- <-> 3-oxodecanoyl-acp + CO2 + ACP in the cytosol. 3-oxo-decanoyl-[acyl-carrier protein] synthase (EC 2.3.1.179, 2.3.1.180, 2.3.1.41), encoded by gvg:HMPREF0421_21228.
- (R)-3-Hydroxydecanoyl-[acyl-carrier protein] + NADP <-> NADPH + H+ + 3-oxodecanoyl-acp in the cytosol. (3R)-3-Hydroxydecanoyl-[acyl-carrier-protein]:NADP+ oxidoreductase (EC 1.1.1.100, 2.3.1.85, 2.3.1.86), encoded by gvg:HMPREF0421_21228.
- Acetyl-CoA + ACP <-> CoA + Acetyl-ACP in the cytosol. 3-oxoacyl-[acyl-carrier-protein] synthase III, beta-ketoacyl-ACP synthase III / 3-ketoacyl-acyl carrier protein synthase III (KAS III) (EC 2.3.1.179, 2.3.1.180, 2.3.1.38), encoded by gvg:HMPREF0421_21228.
- Butyryl-ACP + Malonyl-acyl-carrierprotein- <-> 3-Oxohexanoyl-[acp] + CO2 + ACP in the cytosol. 3-oxo-hexanoyl-[acyl-carrier protein] synthase (EC 2.3.1.179, 2.3.1.180, 2.3.1.41), encoded by gvg:HMPREF0421_21228.
- NADP + D-3-Hydroxyhexanoyl-[acp] <-> NADPH + 3-Oxohexanoyl-[acp] in the cytosol. 3-Hydroxyhexanoyl-[Acyl-Carrier Protein] Reductase (EC 1.1.1.100, 2.3.1.85, 2.3.1.86), encoded by gvg:HMPREF0421_21228.
- H+ + Hexanoyl-ACP + Malonyl-acyl-carrierprotein- <-> CO2 + 3-oxooctanoyl-acp + ACP in the cytosol. 3-oxo-octanoyl-[acyl-carrier protein] synthase (EC 2.3.1.179, 2.3.1.180, 2.3.1.41), encoded by gvg:HMPREF0421_21228.
- (R)-3-Hydroxyoctanoyl-[acyl-carrier protein] + NADP <-> 3-oxooctanoyl-acp + NADPH + H+ in the cytosol. (3R)-3-Hydroxyoctanoyl-[acyl-carrier-protein]:NADP+ oxidoreductase (EC 1.1.1.100, 2.3.1.85, 2.3.1.86), encoded by gvg:HMPREF0421_21228.
- Palmitate + ATP + CoA -> Palmitoyl-CoA + PPi + AMP + H+ in the cytosol. Acyl-Coenzyme A Ligase (EC 6.2.1.3), encoded by gvg:HMPREF0421_20805 or gvh:HMPREF9231_0834 or gvg:HMPREF0421_20952.
- Dodecanoyl-ACP + NAD <-> (2E)-Dodecenoyl-[acp] + NADH + 2 H+ in the cytosol. Trans Dodec-2-Enoyl-[Acp] Reductase (EC 1.3.1.9, 2.3.1.86), encoded by gvg:HMPREF0421_21228.
- D-3-Hydroxydodecanoyl-[acp] <-> H2O + (2E)-Dodecenoyl-[acp] in the cytosol. Fatty-Acid Synthase (EC 2.3.1.85, 2.3.1.86, 4.2.1.58), encoded by gvg:HMPREF0421_21228.
- Decanoyl-ACP + NAD <-> (2E)-Decenoyl-[acp] + NADH + 2 H+ in the cytosol. 2enoyl-acp reductase (c10:0) (EC 1.3.1.9, 2.3.1.86), encoded by gvg:HMPREF0421_21228.
- (R)-3-Hydroxydecanoyl-[acyl-carrier protein] <-> H2O + H+ + (2E)-Decenoyl-[acp] in the cytosol. Fatty-Acid Synthase (EC 2.3.1.85, 2.3.1.86, 4.2.1.58), encoded by gvg:HMPREF0421_21228.
- (R)-3-Hydroxyoctanoyl-[acyl-carrier protein] <-> (2E)-Octenoyl-[acp] + H2O in the cytosol. Fatty-Acid Synthase (EC 2.3.1.85, 2.3.1.86, 4.2.1.58), encoded by gvg:HMPREF0421_21228.
- Octanoyl-ACP + NAD <-> NADH + H+ + (2E)-Octenoyl-[acp] in the cytosol. Trans Oct-2-Enoyl-[Acp] Reductase (EC 1.3.1.9, 2.3.1.86), encoded by gvg:HMPREF0421_21228.
- HMA <-> (2E)-Tetradecenoyl-[acp] + H2O in the cytosol. Fatty-Acid Synthase (EC 2.3.1.85, 2.3.1.86, 4.2.1.59), encoded by gvg:HMPREF0421_21228.
- NAD + Myristoyl-ACP <-> NADH + 2 H+ + (2E)-Tetradecenoyl-[acp] in the cytosol. C-acyltransferase(decarboxylating, oxoacyl- and enoyl-reducing) (EC 1.3.1.9, 2.3.1.86), encoded by gvg:HMPREF0421_21228.
- NAD + hexadecanoyl-acp <-> (2E)-Hexadecenoyl-[acp] + NADH + H+ in the cytosol. 2enoyl-acp reductase (c16:0) (EC 1.3.1.9, 2.3.1.86), encoded by gvg:HMPREF0421_21228.
- 2 H+ + R-3-hydroxypalmitoyl-acyl-carrierprotein- <-> H2O + (2E)-Hexadecenoyl-[acp] in the cytosol. Fatty-Acid Synthase (EC 2.3.1.85, 2.3.1.86, 4.2.1.61), encoded by gvg:HMPREF0421_21228.
- Hexanoyl-ACP + NAD <-> (2E)-Hexenoyl-[acp] + NADH + H+ in the cytosol. Trans Hex-2-Enoyl-[Acp]-Reductase (EC 1.3.1.9, 2.3.1.86), encoded by gvg:HMPREF0421_21228.
- D-3-Hydroxyhexanoyl-[acp] <-> H2O + (2E)-Hexenoyl-[acp] in the cytosol. Fatty-Acid Synthase (EC 2.3.1.85, 2.3.1.86, 4.2.1.58), encoded by gvg:HMPREF0421_21228.
- Butyryl-ACP + NAD <-> But-2-enoyl-[acyl-carrier protein] + NADH + 2 H+ in the cytosol. 2enoyl-acp reductase (c4:0) (EC 1.3.1.9, 2.3.1.86), encoded by gvg:HMPREF0421_21228.
- (R)-3-Hydroxybutanoyl-[acyl-carrier protein] <-> H2O + But-2-enoyl-[acyl-carrier protein] in the cytosol. Crotonoyl-[Acyl-Carrier-Protein] Hydratase (EC 4.2.1.58), encoded by gvg:HMPREF0421_21228.

Genes: gvg:HMPREF0421_21230, gvg:HMPREF0421_20805, gvh:HMPREF9231_0834, gvg:HMPREF0421_20952, gvg:HMPREF0421_21228